One subsystem of AGORA2 Escherichia coli MP021561 3, a genome-scale metabolic model of Escherichia coli MP021561 3, version 2.01: 3 reactions and 3 genes.

- ATP + Dimethylallyl diphosphate + H+ ⇌ Isopentenyladenosine-5-triphosphate + Diphosphate in the cytosol. 2-Isopentenyl-diphosphate:ATP delta2-isopentenyltransferase, encoded by WP_000764731.1 or ECMP0215613_RS20180.
- O-Acetyl-L-serine + trans-Zeatin ⇌ Acetate + H+ + Lupinate in the cytosol. O-Acetyl-L-serine acetate-lyase (adding N6-substituted adenine), encoded by WP_001421821.1.
- ADP + Dimethylallyl diphosphate + H+ ⇌ Isopnetenyladenosine-5-diphosphate + Diphosphate in the cytosol. 2-Isopentenyl-diphosphate:ADP delta2-isopentenyltransferase, encoded by ECMP0215613_RS20180 or WP_000764731.1.

Genes: WP_000764731.1, ECMP0215613_RS20180, WP_001421821.1

Subsystem: Zeatin biosynthesis